Exchange/demand reaction in Helicobacter pylori NQ315
Subsystem of AGORA2 Helicobacter pylori NQ315, a genome-scale metabolic model of Helicobacter pylori NQ315, version 2.01. It holds 124 reactions and 103 genes.
Reactions are grouped by the subsystem they have in other AGORA2 strains.

1. Demand for ATP, Cytosolic
   ATP + H2O => ADP + H+ + phosphate  (cytoplasm)
   MetaNetX MNXR892

2. DNA replication
   => DNA replication  (cytoplasm)
   Genes: unknown genes and HPNQ315_RS05255 and unknown genes and (WP_001151008.1 or HPNQ315_RS07220) and unknown genes and (HPNQ315_RS03725 or HPNQ315_RS02195 or HPNQ315_RS08605 or WP_000681405.1) and HPNQ315_RS01415 and unknown gene and HPNQ315_RS03785 and (HPNQ315_RS05080 or WP_000482452.1) and unknown genes and HPNQ315_RS04065 and (HPNQ315_RS02765 or WP_000601518.1) and unknown genes and (HPNQ315_RS05250 or WP_001181979.1) and HPNQ315_RS00920 and unknown gene and HPNQ315_RS06915

3. Protein biosynthesis
   => Protein biosynthesis  (cytoplasm)
   Genes: HPNQ315_RS04715 and HPNQ315_RS02130 and HPNQ315_RS05480 and HPNQ315_RS05445 and HPNQ315_RS06925 and HPNQ315_RS03000 and HPNQ315_RS05035 and HPNQ315_RS03890 and HPNQ315_RS03980 and HPNQ315_RS08345 and HPNQ315_RS05580 and HPNQ315_RS07515 and HPNQ315_RS05515 and HPNQ315_RS02125 and HPNQ315_RS00310 and HPNQ315_RS07315 and HPNQ315_RS05490 and HPNQ315_RS02365 and HPNQ315_RS05470 and HPNQ315_RS05560 and HPNQ315_RS05460 and HPNQ315_RS04280 and HPNQ315_RS05705 and HPNQ315_RS06645 and HPNQ315_RS03985 and HPNQ315_RS05510 and HPNQ315_RS05190 and HPNQ315_RS05085 and (WP_001223477.1 or HPNQ315_RS07820) and HPNQ315_RS05525 and HPNQ315_RS06515 and HPNQ315_RS05520 and HPNQ315_RS05495 and HPNQ315_RS05555 and HPNQ315_RS03280 and unknown gene and HPNQ315_RS05455 and HPNQ315_RS05465 and HPNQ315_RS02405 and HPNQ315_RS05475 and HPNQ315_RS07525 and unknown gene and HPNQ315_RS06585 and unknown gene and HPNQ315_RS01880 and unknown gene and HPNQ315_RS05530 and HPNQ315_RS05570 and HPNQ315_RS05075 and HPNQ315_RS05440 and HPNQ315_RS00385 and HPNQ315_RS02145 and HPNQ315_RS00795 and HPNQ315_RS07670 and HPNQ315_RS03005 and HPNQ315_RS03430 and HPNQ315_RS06510 and HPNQ315_RS02140 and HPNQ315_RS05535 and HPNQ315_RS02990 and HPNQ315_RS05505 and HPNQ315_RS05485 and HPNQ315_RS01315 and HPNQ315_RS02175 and HPNQ315_RS05500 and HPNQ315_RS05450 and HPNQ315_RS08305 and HPNQ315_RS07600 and HPNQ315_RS00325 and HPNQ315_RS08705 and HPNQ315_RS01030 and (HPNQ315_RS00035 or WP_000126886.1) and HPNQ315_RS05565 and HPNQ315_RS02370 and HPNQ315_RS07545 and HPNQ315_RS02120 and HPNQ315_RS02095

4. RNA transcription
   => RNA transcription  (cytoplasm)
   Genes: unknown gene and (HPNQ315_RS05840 or WP_001112457.1) and HPNQ315_RS02135 and unknown genes and HPNQ315_RS00615 and HPNQ315_RS07540 and unknown gene and HPNQ315_RS07055 and HPNQ315_RS01710 and HPNQ315_RS02135 and HPNQ315_RS05575 and (HPNQ315_RS02345 or WP_000725853.1)

Boundary reactions, cytoplasm, leaves the system: 4-Hydroxy-benzyl alcohol; 5-deoxyribose; 5-Methylthio-D-ribose; S-Adenosyl-4-methylthio-2-oxobutanoate; Sodium; Biotin; 5-Deoxyadenosine; L-homocysteine; KDO(2)-lipid IV(A) with laurate.

Boundary reactions, cytoplasm, both ways: 4,5-dihydroxy-2,3-pentanedione; Produced biomass; Sulfur.

Boundary reactions, extracellular, both ways: 7-Aminoclonazepam; chenodeoxycholate; Acetoacetate; Adenine; Adenosylcobalamin; 2-Oxoglutarate; L-alanine; L-alanyl-L-aspartate; L-alanyl-L-glutamine; L-alanyl-L-glutamate; L-alanylglycine; L-alanyl-L-histidine; L-alanyl-L-leucine; L-alanyl-L-threonine; 7-Amino Nitrozepam; L-arginine; L-asparagine; L-aspartate; Biotin; Butyrate; benzoate; Benzamide; calcium(2+); L-cysteinylglycine; Chloramphenicol; Cholate; Chloride; Carbon dioxide; Co2+; Cu2+; L-cysteine; Clonazepam; deoxycholic acid; laurate; glycochenodeoxycholate; Fe2+; Fe3+; Folate; Fumarate; D-Galactose; glycocholate; D-glucose; D-gluconate; L-glutamine; L-glutamate; Glycine; Glycyl-L-asparagine; Glycyl-L-aspartate; glycine betaine; Gly-Cys; Glycyl-L-glutamine; Glycyl-L-glutamate; Glycylleucine; Glycyl-L-methionine; Glycylphenylalanine; Glycylproline; Glycyl-L-tyrosine; proton; Water; Hydrogen sulfide; L-histidine; Hypoxanthine; L-isoleucine; potassium; L-lactate; L-leucine; L-malate; D-Methionine; L-methionine; L-methionyl-L-alanine; L-methionine-R-sulfoxide; L-Methionine Sulfoxide; magnesium; Mn2+; Menaquinone 8; Sodium; Nicotinamide; Nitrosochloramphenicol; Ammonium; nickel; Nitrite; Nitrazepam, Benzalin, Neozepam; O2; L-phenylalanine; Protoheme; hydrogenphosphate; Pimelate; (R)-Pantothenate; Diphosphate; L-proline; Putrescine; Pyridoxine; Pyruvate; Riboflavin; L-serine; sulfate; Spermidine; Succinate; Taurine; taurocholate; taurochenodeoxycholate; Taurodeoxycholic acid; Thiamin; Thymidine; tetradecanoate (n-C14:0); Urea; L-valine; Zinc.